218496.4 (emmamglass/PATHGENN): Alanine, aspartate and glutamate metabolism
Organism: Tropheryma whipplei TW08/27
5 reactions and 7 genes.
The model file names no subsystems; reactions are grouped by the subsystem or pathway that their identifiers have in BiGG, VMH, KEGG or MetaCyc, so a group may be only a fragment of its pathway.
Gene identifiers with a prefix, such as tws:TW652, appear to be sequence matches in KEGG and can belong to other species.

- GABA + 2-Oxoglutarate ⇌ 4-Oxobutanoate + L-Glutamate in the cytosol. Gaba Transaminase (EC 2.6.1.19), encoded by tws:TW652.
- L-Glutamine + D-fructose-6-phosphate ⇌ D-Glucosamine phosphate + L-Glutamate in the cytosol. Glucosamine--Fructose-6-Phosphate Aminotransferase (Isomerizing) (EC 2.6.1.16), encoded by tws:TW158.
- 2-Oxoglutarate + L-Aspartate ⇌ L-Glutamate + Oxaloacetate in the cytosol. 2-oxoglutarate-glutamate aminotransferase (EC 2.6.1.1), encoded by hea:HL652_14430.
- ATP + NH3 + L-Glutamate → ADP + Phosphate + L-Glutamine + H+ in the cytosol. Glutamate-Ammonia Ligase (EC 6.3.1.2), encoded by tws:TW509.
- H2O + L-Glutamine → NH3 + L-Glutamate in the cytosol. GLUN (EC 3.5.1.2, 3.5.1.38, 6.3.5.4), encoded by twh:TWT_366 or haxi:HAALTHF_04080n or tws:TW404.

Genes: tws:TW158, tws:TW652, twh:TWT_366, haxi:HAALTHF_04080n, tws:TW404, hea:HL652_14430, tws:TW509